One subsystem of 936548.0 (lanl/friendlyNets), a genome-scale metabolic model of Actinomyces sp. ICM47: 8 reactions and 1 gene.
The model file names no subsystems; reactions are grouped by the subsystem or pathway that their identifiers have in BiGG, VMH, KEGG or MetaCyc, so a group may be only a fragment of its pathway.

1. Octanoyl-CoA:oxygen 2-oxidoreductase, EC 1.3.3.6, 1.3.99.-, 1.3.99.13
   FAD + Octanoyl-CoA + H+ <=> FADH2 + (2E)-Octenoyl-CoA  (cytosol)
   Genes: EJG15767.1

2. Lauroyl-CoA:(acceptor) 2,3-oxidoreductase, EC 1.3.3.6, 1.3.99.-, 1.3.99.13
   Lauroyl-CoA + FAD + H+ <=> (2E)-Dodecenoyl-CoA + FADH2  (cytosol)
   Genes: EJG15767.1

3. Decanoyl-CoA:(acceptor) 2,3-oxidoreductase, EC 1.3.3.6, 1.3.99.-, 1.3.99.13
   Decanoyl-CoA + FAD + H+ <=> (2E)-Decenoyl-CoA + FADH2  (cytosol)
   Genes: EJG15767.1

4. Glutaryl-CoA:(acceptor) 2,3-oxidoreductase (decarboxylating), EC 1.3.99.7
   Glutaryl-CoA + FAD + H+ => Crotonyl-CoA + CO2 + FADH2  (cytosol)
   Genes: EJG15767.1

5. Butanoyl-CoA:oxygen 2-oxidoreductase, EC 1.3.3.6, 1.3.8.1, 1.3.99.-
   Crotonyl-CoA + FADH2 => Butyryl-CoA + FAD + H+  (cytosol)
   Genes: EJG15767.1

6. Tetradecanoyl-CoA:(acceptor) 2,3-oxidoreductase, EC 1.3.3.6, 1.3.99.-, 1.3.99.13
   Myristoyl-CoA + FAD + H+ <=> (2E)-Tetradecenoyl-CoA + FADH2  (cytosol)
   Genes: EJG15767.1

7. Palmitoyl-CoA:oxygen 2-oxidoreductase, EC 1.3.3.6, 1.3.8.9, 1.3.99.-
   FAD + H+ + Palmitoyl-CoA <=> (2E)-Hexadecenoyl-CoA + FADH2  (cytosol)
   Genes: EJG15767.1

8. Hexanoyl-CoA:(acceptor) 2,3-oxidoreductase, EC 1.3.3.6, 1.3.8.1, 1.3.99.-
   Hexanoyl-CoA + FAD + H+ <=> (2E)-Hexenoyl-CoA + FADH2  (cytosol)
   Genes: EJG15767.1

Subsystem: Fatty Acid Degradation